Lplantarum.tcds.top4.gramPosN.cim8.manual (NoraBeier/cAAMsGEMs_of_SIHUMIx): Cysteine Metabolism
Organism: an organism or community that the file does not name
9 reactions and 11 genes.
The model file names no subsystems; reactions are grouped by the subsystem or pathway that their identifiers have in BiGG, VMH, KEGG or MetaCyc, so a group may be only a fragment of its pathway.

- Adenosine 5'-phosphosulfate + ATP → ADP + H+ + 3'-Phosphoadenylyl sulfate in the cytosol. Adenylyl-sulfate kinase (EC 2.7.1.25), encoded by lcl_CP039121_1_prot_QMW82714_1_1223.
- Cys Gly + H2O → L-Cysteine + Glycine in the cytosol. Alanyl aminopeptidase (cys-gly) (EC 3.4.11.1, 3.4.11.2, 3.4.11.23, 3.4.13.-, 3.4.13.18), encoded by lcl_CP039121_1_prot_QMW82875_1_1388 or lcl_CP039121_1_prot_QMW83750_1_2316 or lcl_CP039121_1_prot_QMW84258_1_2850.
- L-Cysteine + H2O → Hydrogen sulfide + Ammonium + Pyruvate in the cytosol. Cysteine Desulfhydrase (EC 4.4.1.1, 4.4.1.28, 4.4.1.8), encoded by lcl_CP039121_1_prot_QMW81715_1_147 or lcl_CP039121_1_prot_QMW82186_1_648 or lcl_CP039121_1_prot_QMW84260_1_2852.
- O-Acetyl-L-serine + Hydrogen sulfide → Acetate + L-Cysteine + H+ in the cytosol. Cysteine synthase (EC 2.5.1.47, 2.5.1.65), encoded by lcl_CP039121_1_prot_QMW84259_1_2851.
- 2-Oxoglutarate + L-Cysteine → L-Glutamate + Mercaptopyruvate in the cytosol. Cysteine transaminase (EC 2.6.1.1, 2.6.1.3), encoded by lcl_CP039121_1_prot_QMW82735_1_1245.
- H2O + Adenosine 3',5'-bisphosphate → AMP + Phosphate in the cytosol. 3',5'-bisphosphate nucleotidase (EC 3.1.3.7, 3.1.3.97), no gene assigned.
- Acetyl-CoA + L-Serine ⇌ O-Acetyl-L-serine + CoA in the cytosol. Serine O-acetyltransferase (EC 2.3.1.30), encoded by lcl_CP039121_1_prot_QMW84261_1_2853.
- O-Acetyl-L-serine + Thiosulfate → Acetate + S-Sulfo-L-cysteine in the cytosol. O-acetyl-L-serine sulfhydrylase (EC 2.5.1.47), encoded by lcl_CP039121_1_prot_QMW82391_1_865.
- 2 Reduced glutathione + S-Sulfo-L-cysteine → L-Cysteine + Oxidized glutathione + H+ + Sulfite in the cytosol. S-sulfo-L-cysteine sulfite lyase, no gene assigned.